Transport, extracellular in Enterococcus faecium E3083 (part 2 of 2)
Subsystem of AGORA2 Enterococcus faecium E3083, a genome-scale metabolic model of Enterococcus faecium E3083, version 2.01. It holds 156 reactions and 185 genes.

76. Glycyl-L-proline transport via ABC system (GLYPROabc)
   ATP [cytosol] + Glycylproline [extracellular space] + H2O [cytosol] -> ADP [cytosol] + Glycylproline [cytosol] + H+ [cytosol] + phosphate [cytosol]
   Genes: (OKO_RS11825 or OKO_RS11455 or OKO_RS12435) or (OKO_RS11445 or OKO_RS11835 or OKO_RS12445) or (OKO_RS12440 or OKO_RS11830 or OKO_RS11460) or (OKO_RS11845 or OKO_RS11440 or OKO_RS12460)
   MetaNetX MNXR27780

77. Glycyl-L-tyrosine transport via ABC system (GLYTYRabc)
   ATP [cytosol] + Glycyl-L-tyrosine [extracellular space] + H2O [cytosol] -> ADP [cytosol] + Glycyl-L-tyrosine [cytosol] + H+ [cytosol] + phosphate [cytosol]
   Genes: (OKO_RS12435 or OKO_RS11825 or OKO_RS11455) or (OKO_RS11445 or OKO_RS11835 or OKO_RS12445) or (OKO_RS11460 or OKO_RS12440 or OKO_RS11830) or (OKO_RS11845 or OKO_RS12460 or OKO_RS11440)
   MetaNetX MNXR29611

78. Glycine Reversible Transport via Proton Symport (GLYt2r)
   Glycine [extracellular space] + H+ [extracellular space] <-> Glycine [cytosol] + H+ [cytosol]
   Genes: 1138924.3.1120_7.peg or 1138924.3.1620_7.peg
   MetaNetX MNXR100368

79. H2O Transport via Diffusion (H2Ot)
   H2O [extracellular space] <-> H2O [cytosol]
   MetaNetX MNXR98641

80. Heme transport via ABC system (HEMEti), EC 3.6.3.41
   ATP [cytosol] + H2O [cytosol] + Protoheme [extracellular space] -> ADP [cytosol] + H+ [cytosol] + Protoheme [cytosol] + phosphate [cytosol]
   MetaNetX MNXR76153

81. Mercury (Hg+2) ABC transporter (HG2abc)
   ATP [cytosol] + H2O [cytosol] + Hg2+ [cytosol] -> ADP [cytosol] + H+ [cytosol] + Hg2+ [extracellular space] + phosphate [cytosol]
   Genes: OKO_RS04445 or OKO_RS14575 or OKO_RS07310 or OKO_RS07305 or OKO_RS07335
   MetaNetX MNXR2956

82. Transport of L-Histidine by Y+ Transporter (HISCAT1)
   L-histidine [cytosol] <-> L-histidine [extracellular space]
   Genes: 1138924.3.1296_16.peg

83. Hydroxymethylpyrimidine transport via ABC (HMPyrABC)
   4-Amino-5-hydroxymethyl-2-methylpyrimidine [extracellular space] + ATP [cytosol] + H2O [cytosol] -> 4-Amino-5-hydroxymethyl-2-methylpyrimidine [cytosol] + ADP [cytosol] + H+ [cytosol] + phosphate [cytosol]
   Genes: 1138924.3.411.peg

84. Hypoxanthine Transport (HYXNt)
   Hypoxanthine [extracellular space] <-> Hypoxanthine [cytosol]
   Genes: OKO_RS10205 or OKO_RS14605
   MetaNetX MNXR100749

85. L-isoleucine reversible transport via proton symport (ILEt2r)
   H+ [extracellular space] + L-isoleucine [extracellular space] <-> H+ [cytosol] + L-isoleucine [cytosol]
   Genes: OKO_RS11120 or OKO_RS07600
   MetaNetX MNXR3095

86. Transport of L-Isoleucine  via Sodium Symport (ILEt4)
   L-isoleucine [extracellular space] + Sodium [extracellular space] -> L-isoleucine [cytosol] + Sodium [cytosol]
   Genes: 1138924.3.1622_27.peg
   MetaNetX MNXR100823

87. Lactulose transport via proton symport (LACTLt)
   H+ [extracellular space] + Lactulose [extracellular space] <-> H+ [cytosol] + Lactulose [cytosol]

88. Lactose transport via PEP:Pyr PTS (LACpts), EC 2.8.3.1
   Lactose [extracellular space] + Phosphoenolpyruvate [cytosol] -> Lactose 6-phosphate [cytosol] + Pyruvate [cytosol]
   Genes: OKO_RS11340 or OKO_RS11345 or OKO_RS11340
   MetaNetX MNXR3198

89. lactose transport via ABC system (import) (LCTSabc)
   ATP [cytosol] + H2O [cytosol] + Lactose [extracellular space] -> ADP [cytosol] + H+ [cytosol] + Lactose [cytosol] + phosphate [cytosol]
   Genes: OKO_RS09380 and unknown gene and OKO_RS04180
   MetaNetX MNXR3207

90. L-leucine reversible transport via proton symport (LEUt2r)
   H+ [extracellular space] + L-leucine [extracellular space] <-> H+ [cytosol] + L-leucine [cytosol]
   Genes: OKO_RS07600 or OKO_RS11120
   MetaNetX MNXR3223

91. Transport of L-Leucine via Sodium Symport (LEUt4)
   L-leucine [extracellular space] + Sodium [extracellular space] -> L-leucine [cytosol] + Sodium [cytosol]
   Genes: 1138924.3.1622_27.peg
   MetaNetX MNXR101056

92. L-lysine reversible transport via proton symport (LYSt2r)
   H+ [extracellular space] + L-lysine [extracellular space] <-> H+ [cytosol] + L-lysine [cytosol]
   Genes: 1138924.3.1618_27.peg or 1138924.3.1619_28.peg
   MetaNetX MNXR3355

93. L-Lactate Reversible Transport via Proton Symport (L_LACt2r)
   H+ [extracellular space] + L-lactate [extracellular space] <-> H+ [cytosol] + L-lactate [cytosol]
   MetaNetX MNXR101277

94. maltohexaose transport via ABC system (MALTHXabc)
   ATP [cytosol] + H2O [cytosol] + Maltohexaose [extracellular space] -> ADP [cytosol] + H+ [cytosol] + Maltohexaose [cytosol] + phosphate [cytosol]
   Genes: (OKO_RS05385 or OKO_RS07100 or OKO_RS15200 or OKO_RS16175) or (OKO_RS12755 or OKO_RS05380) or OKO_RS05390
   MetaNetX MNXR55687

95. Maltotriose transport via ABC system (MALTTRabc), EC 3.6.3
   ATP [cytosol] + H2O [cytosol] + maltotriose [extracellular space] -> ADP [cytosol] + H+ [cytosol] + maltotriose [cytosol] + phosphate [cytosol]
   Genes: OKO_RS05390 and unknown gene and (OKO_RS16175 or OKO_RS15200 or OKO_RS07100 or OKO_RS05385) and (OKO_RS12755 or OKO_RS05380)
   MetaNetX MNXR55689

96. maltose transport via ABC system (MALTabc), EC 3.6.3.19
   ATP [cytosol] + H2O [cytosol] + Maltose [extracellular space] -> ADP [cytosol] + H+ [cytosol] + Maltose [cytosol] + phosphate [cytosol]
   Genes: (OKO_RS15840 and OKO_RS15845 and OKO_RS15835) or OKO_RS12375 or (OKO_RS04180 and OKO_RS09380 and unknown gene) or ((OKO_RS05380 or OKO_RS12755) and (OKO_RS16175 or OKO_RS15200 or OKO_RS07100 or OKO_RS05385) and OKO_RS05390)
   MetaNetX MNXR3403

97. maltose transport via PEP:Pyr PTS (MALTpts)
   Maltose [extracellular space] + Phosphoenolpyruvate [cytosol] -> Maltose 6-phosphate [cytosol] + Pyruvate [cytosol]
   Genes: (OKO_RS03295 or OKO_RS09965) and OKO_RS14435 and (OKO_RS09965 or OKO_RS03295) and unknown gene
   MetaNetX MNXR3404

98. mannose transport via ABC transporter (MANabc)
   ATP [cytosol] + H2O [cytosol] + D-Mannose [extracellular space] -> ADP [cytosol] + H+ [cytosol] + D-Mannose [cytosol] + phosphate [cytosol]

99. D-mannose transport via PEP:Pyr PTS (MANpts)
   D-Mannose [extracellular space] + Phosphoenolpyruvate [cytosol] -> D-Mannose 6-phosphate [cytosol] + Pyruvate [cytosol]
   Genes: (OKO_RS03440 or OKO_RS12315 or OKO_RS04995 or OKO_RS13850) or ((OKO_RS13840 or OKO_RS16650 or OKO_RS05720 or OKO_RS04985 or OKO_RS12325 or OKO_RS13835 or OKO_RS03505) and OKO_RS14435 and (OKO_RS13845 or OKO_RS12320 or OKO_RS04990 or OKO_RS03435 or OKO_RS03505) and (OKO_RS04980 or OKO_RS12330 or OKO_RS03505 or OKO_RS05720 or OKO_RS13840) and unknown gene)
   MetaNetX MNXR3429

100. L-methionyl-L-alanine transport via ABC system (METALAabc)
   ATP [cytosol] + H2O [cytosol] + L-methionyl-L-alanine [extracellular space] -> ADP [cytosol] + H+ [cytosol] + L-methionyl-L-alanine [cytosol] + phosphate [cytosol]
   Genes: (OKO_RS12435 or OKO_RS11455 or OKO_RS11825) or (OKO_RS11445 or OKO_RS12445 or OKO_RS11835) or (OKO_RS11460 or OKO_RS11830 or OKO_RS12440) or (OKO_RS11440 or OKO_RS12460 or OKO_RS11845)
   MetaNetX MNXR79907

101. D-methionine transport via ABC system (METDabc)
   ATP [cytosol] + H2O [cytosol] + D-Methionine [extracellular space] -> ADP [cytosol] + H+ [cytosol] + D-Methionine [cytosol] + phosphate [cytosol]
   Genes: (OKO_RS08725 or OKO_RS09140) and (OKO_RS08720 or OKO_RS09135) and unknown gene
   MetaNetX MNXR3489

102. L-methionine S-oxide transport via ABC system (METSOX1abc)
   ATP [cytosol] + H2O [cytosol] + L-Methionine Sulfoxide [extracellular space] -> ADP [cytosol] + H+ [cytosol] + L-Methionine Sulfoxide [cytosol] + phosphate [cytosol]
   Genes: unknown gene and (OKO_RS08725 or OKO_RS09140) and (OKO_RS09135 or OKO_RS08720)
   MetaNetX MNXR3496

103. L-methionine R-oxide transport via ABC system (METSOX2abc)
   ATP [cytosol] + H2O [cytosol] + L-methionine-R-sulfoxide [extracellular space] -> ADP [cytosol] + H+ [cytosol] + L-methionine-R-sulfoxide [cytosol] + phosphate [cytosol]
   Genes: (OKO_RS09140 or OKO_RS08725) and (OKO_RS09135 or OKO_RS08720) and unknown gene
   MetaNetX MNXR27805

104. L-methionine transport via ABC system (METabc)
   ATP [cytosol] + H2O [cytosol] + L-methionine [extracellular space] -> ADP [cytosol] + H+ [cytosol] + L-methionine [cytosol] + phosphate [cytosol]
   Genes: 1138924.3.1125_25.peg or 1138924.3.1126_24.peg or 1138924.3.1127_23.peg or 1138924.3.1210_25.peg or 1138924.3.1211_24.peg or 1138924.3.1212_23.peg or 1138924.3.2391_23.peg
   MetaNetX MNXR3503

105. Menaquinone Secretion/ Uptake (Menaquinone 8) (MK8t)
   Menaquinone 8 [cytosol] <-> Menaquinone 8 [extracellular space]

106. mannitol transport via PEP:Pyr PTS (MNLpts)
   D-Mannitol [extracellular space] + Phosphoenolpyruvate [cytosol] -> D-Mannitol 1-phosphate [cytosol] + Pyruvate [cytosol]
   Genes: unknown gene and (OKO_RS12635 or OKO_RS12610) and (OKO_RS12625 or OKO_RS12605 or OKO_RS10265 or OKO_RS10480) and OKO_RS14435 and (OKO_RS12610 or OKO_RS12635)
   MetaNetX MNXR38088

107. manganese transport via ABC system (MNabc), EC 3.6.3.35
   ATP [cytosol] + H2O [cytosol] + Mn2+ [extracellular space] -> ADP [cytosol] + H+ [cytosol] + Mn2+ [cytosol] + phosphate [cytosol]
   Genes: OKO_RS09540 and OKO_RS09545 and unknown gene and OKO_RS09550
   MetaNetX MNXR19986

108. manganese transport in via proton symport (MNt2)
   H+ [extracellular space] + Mn2+ [extracellular space] -> H+ [cytosol] + Mn2+ [cytosol]
   Genes: OKO_RS07680
   MetaNetX MNXR69476

109. Menaquinone 7 secretion (MQN7te)
   Menaquinone 7 [cytosol] -> Menaquinone 7 [extracellular space]

110. Nicotinic acid transport in via ABC transporter (NACabc)
   ATP [cytosol] + H2O [cytosol] + Nicotinate [extracellular space] -> ADP [cytosol] + H+ [cytosol] + Nicotinate [cytosol] + phosphate [cytosol]
   Genes: 1138924.3.1880.peg

111. Sodium Proton Antiporter (H:Na Is 1:1) (NAt3_1)
   H+ [extracellular space] + Sodium [cytosol] <-> H+ [cytosol] + Sodium [extracellular space]
   Genes: (OKO_RS05470 or OKO_RS03845) or (unknown gene and (OKO_RS05470 or OKO_RS03845))
   MetaNetX MNXR101803

112. Transport of Ammonium ion (NH4tb), EC 3.2.1.18
   Ammonium [extracellular space] <-> Ammonium [cytosol]
   MetaNetX MNXR82602

113. O2 transport in via diffusion (O2t5i)
   O2 [extracellular space] -> O2 [cytosol]

114. Lead (Pb+2) ABC transporter (PBt)
   ATP [cytosol] + H2O [cytosol] + Lead [cytosol] -> ADP [cytosol] + H+ [cytosol] + Lead [extracellular space] + phosphate [cytosol]
   Genes: OKO_RS07335 or OKO_RS07305 or OKO_RS14575 or OKO_RS07310 or OKO_RS04445
   MetaNetX MNXR94339

115. phosphate transport via ABC system (PIabc), EC 3.6.3.27
   ATP [cytosol] + H2O [cytosol] + phosphate [extracellular space] -> ADP [cytosol] + H+ [cytosol] + 2 phosphate [cytosol]
   Genes: (OKO_RS07265 or OKO_RS07835) and (OKO_RS07820 or OKO_RS07815) and OKO_RS07825 and OKO_RS07830
   MetaNetX MNXR4293

116. Pantothenate transport via ECF transporter (PNTOabc)
   ATP [cytosol] + H2O [cytosol] + (R)-Pantothenate [extracellular space] -> ADP [cytosol] + H+ [cytosol] + phosphate [cytosol] + (R)-Pantothenate [cytosol]
   Genes: 1138924.3.1076.peg or 1138924.3.337.peg

117. L-proline transport via ABC system (PROabc)
   ATP [cytosol] + H2O [cytosol] + L-proline [extracellular space] -> ADP [cytosol] + H+ [cytosol] + phosphate [cytosol] + L-proline [cytosol]
   Genes: OKO_RS04045 or OKO_RS04040
   MetaNetX MNXR4453

118. Putrescine-ABC transport (PTRCabc), EC 3.6.3.31
   ATP [cytosol] + H2O [cytosol] + Putrescine [extracellular space] -> ADP [cytosol] + H+ [cytosol] + phosphate [cytosol] + Putrescine [cytosol]
   Genes: unknown genes and OKO_RS08460 and OKO_RS08455 and OKO_RS08450 and unknown gene and OKO_RS08445
   MetaNetX MNXR29076

119. Ubiquinone-8 uptake via ABC transporter (Q8abc)
   ATP [cytosol] + H2O [cytosol] + Ubiquinone-8 [extracellular space] -> ADP [cytosol] + H+ [cytosol] + phosphate [cytosol] + Ubiquinone-8 [cytosol]

120. riboflavin transport in via proton symport reversible (RIBFLVt2r)
   H+ [extracellular space] + Riboflavin [extracellular space] <-> H+ [cytosol] + Riboflavin [cytosol]
   Genes: OKO_RS03745
   MetaNetX MNXR4624

121. Riboflavin Transport (ATP Dependent) (RIBFLVt3)
   ATP [cytosol] + H2O [cytosol] + Riboflavin [extracellular space] -> ADP [cytosol] + H+ [cytosol] + phosphate [cytosol] + Riboflavin [cytosol]
   Genes: 1138924.3.101.peg
   MetaNetX MNXR104031

122. salicin transport via PEP:Pyr PTS (SALCpts)
   Phosphoenolpyruvate [cytosol] + Salicin [extracellular space] -> Pyruvate [cytosol] + Salicin 6-phosphate [cytosol]
   Genes: unknown gene and (OKO_RS07655 or OKO_RS08890) and (OKO_RS07655 or OKO_RS08890) and (OKO_RS08890 or OKO_RS07655) and OKO_RS14435
   MetaNetX MNXR55898

123. D sorbitol transport via PEPPyr PTS (SBTpts)
   Phosphoenolpyruvate [cytosol] + D-glucitol [extracellular space] -> Pyruvate [cytosol] + D-Sorbitol 6-phosphate [cytosol]
   Genes: unknown gene and OKO_RS12685 and OKO_RS14435 and unknown genes
   MetaNetX MNXR4785

124. L-serine reversible transport via proton symport (SERt2r)
   H+ [extracellular space] + L-serine [extracellular space] <-> H+ [cytosol] + L-serine [cytosol]
   Genes: OKO_RS11110
   MetaNetX MNXR104352

125. Siroheme transport via ABC system (SHEMEabc)
   ATP [cytosol] + H2O [cytosol] + Siroheme [extracellular space] -> ADP [cytosol] + H+ [cytosol] + phosphate [cytosol] + Siroheme [cytosol]

126. sulfate transport in via proton symport (SO4t2)
   H+ [extracellular space] + sulfate [extracellular space] <-> H+ [cytosol] + sulfate [cytosol]
   Genes: OKO_RS13805
   MetaNetX MNXR4870

127. spermidine transport via ABC system (SPMDabc), EC 3.6.3.31
   ATP [cytosol] + H2O [cytosol] + Spermidine [extracellular space] -> ADP [cytosol] + H+ [cytosol] + phosphate [cytosol] + Spermidine [cytosol]
   Genes: OKO_RS08460 and unknown genes and OKO_RS08455 and OKO_RS08445 and unknown gene and OKO_RS08450
   MetaNetX MNXR29075

128. succinate transport via proton symport (SUCCt2r)
   H+ [extracellular space] + Succinate [extracellular space] <-> H+ [cytosol] + Succinate [cytosol]
   MetaNetX MNXR4949

129. sucrose transport via PEP:Pyr PTS (SUCpts), EC 2.7.1.69
   Phosphoenolpyruvate [cytosol] + Sucrose [extracellular space] -> Pyruvate [cytosol] + Sucrose 6-phosphate [cytosol]
   Genes: (OKO_RS08660 or OKO_RS10530) and (OKO_RS10530 or OKO_RS08660) and OKO_RS14435 and unknown gene
   MetaNetX MNXR4963

130. thiamine transport via ABC system (THMabc)
   ATP [cytosol] + H2O [cytosol] + Thiamin [extracellular space] -> ADP [cytosol] + H+ [cytosol] + phosphate [cytosol] + Thiamin [cytosol]
   Genes: 1138924.3.164_24.peg or 1138924.3.165_23.peg or 1138924.3.166_25.peg
   MetaNetX MNXR5051

131. L-threonine reversible transport via proton symport (THRt2r)
   H+ [extracellular space] + L-threonine [extracellular space] <-> H+ [cytosol] + L-threonine [cytosol]
   MetaNetX MNXR5067

132. trehalose transport via PEP:Pyr PTS (TREpts), EC 2.7.1.69
   Phosphoenolpyruvate [cytosol] + Trehalose [extracellular space] -> Pyruvate [cytosol] + alpha,alpha-Trehalose 6-phosphate [cytosol]
   Genes: OKO_RS11205 and OKO_RS14435 and unknown gene and OKO_RS11205
   MetaNetX MNXR5126

133. L-tryptophan reversible transport via proton symport (TRPt2r)
   H+ [extracellular space] + L-tryptophan [extracellular space] <-> H+ [cytosol] + L-tryptophan [cytosol]
   MetaNetX MNXR5145

134. Tyramine transport in via proton symport reversible (TYMt2r)
   H+ [extracellular space] + Tyramine [extracellular space] <-> H+ [cytosol] + Tyramine [cytosol]

135. L-tyrosine reversible transport via proton symport (TYRt2r)
   H+ [extracellular space] + L-tyrosine [extracellular space] <-> H+ [cytosol] + L-tyrosine [cytosol]
   Genes: 1138924.3.1386.peg
   MetaNetX MNXR5180

136. uracil transport in via proton symport (URAt2)
   H+ [extracellular space] + uracil [extracellular space] -> H+ [cytosol] + uracil [cytosol]
   Genes: OKO_RS04935

137. L-valine reversible transport via proton symport (VALt2r)
   H+ [extracellular space] + L-valine [extracellular space] <-> H+ [cytosol] + L-valine [cytosol]
   Genes: OKO_RS07600 or OKO_RS11120
   MetaNetX MNXR5323

138. L-Valine Transport in via Sodium Symport (VALt4)
   Sodium [extracellular space] + L-valine [extracellular space] -> Sodium [cytosol] + L-valine [cytosol]
   Genes: 1138924.3.1622_27.peg
   MetaNetX MNXR105189

139. xanthine transport in via proton symport (XANt2)
   H+ [extracellular space] + Xanthine [extracellular space] -> H+ [cytosol] + Xanthine [cytosol]
   Genes: 1138924.3.196.peg

140. D-Xylose Reversible Transport (XYLt)
   aldehydo-D-xylose [extracellular space] <-> aldehydo-D-xylose [cytosol]
   Genes: OKO_RS12730
   MetaNetX MNXR105270

141. Major Facilitator(MFS) TCDB:2.A.1.14.6 (r2137)
   Chloride [extracellular space] <-> Chloride [cytosol]
   Genes: OKO_RS07410
   MetaNetX MNXR1218

142. 7-Aminoclonazepam transport, reversible, hypothetical reaction (t7ACZP)
   7-Aminoclonazepam [extracellular space] <-> 7-Aminoclonazepam [cytosol]

143. 7-Amino Nitrozepam transport, reversible, hypothetical reaction (tANZP)
   7-Amino Nitrozepam [extracellular space] <-> 7-Amino Nitrozepam [cytosol]

144. Chloramphenicol transport, reversible, hypothetical reaction (tCAP)
   Chloramphenicol [extracellular space] <-> Chloramphenicol [cytosol]

145. Clonazepam transport, reversible, hypothetical reaction (tCZP)
   Clonazepam [extracellular space] <-> Clonazepam [cytosol]

146. Transport of 1,4-Dihydroxy-2-naphthoate, hypothetical reaction (tDHNA)
   1,4-Dihydroxy-2-naphthoate [extracellular space] <-> 1,4-Dihydroxy-2-naphthoate [cytosol]

147. Nitrosochloramphenicol transport, reversible, hypothetical reaction (tNCAP)
   Nitrosochloramphenicol [extracellular space] <-> Nitrosochloramphenicol [cytosol]

148. Nitrazepam transport, reversible, hypothetical reaction (tNZP)
   Nitrazepam, Benzalin, Neozepam [extracellular space] <-> Nitrazepam, Benzalin, Neozepam [cytosol]

149. Copper transport via ABC system (Cuabc), EC 3.6.3.4
   ATP [cytosol] + Cu2+ [extracellular space] + H2O [cytosol] -> ADP [cytosol] + Cu2+ [cytosol] + H+ [cytosol] + phosphate [cytosol]
   Genes: OKO_RS07310 or OKO_RS14575 or OKO_RS04445 or OKO_RS07335 or OKO_RS07305
   MetaNetX MNXR19990

150. Copper export via ATPase (Cut1), EC 3.6.3, 3.6.3.4
   ATP [cytosol] + Cu2+ [cytosol] + H2O [cytosol] -> ADP [cytosol] + Cu2+ [extracellular space] + H+ [cytosol] + phosphate [cytosol]
   Genes: OKO_RS07305 or OKO_RS07335 or OKO_RS04445 or OKO_RS14575 or OKO_RS07310
   MetaNetX MNXR19990

151. Folate Transport by ABCa11 (FOLABCCte)
   ATP [cytosol] + Folate [cytosol] + H2O [cytosol] -> ADP [cytosol] + Folate [extracellular space] + H+ [cytosol] + phosphate [cytosol]
   Genes: 1138924.3.133_25.peg or 1138924.3.1701_26.peg or 1138924.3.1702_27.peg or 1138924.3.1703_27.peg or 1138924.3.1877_25.peg

152. Folate Transport via Proton Symport (FOLt)
   Folate [extracellular space] + H+ [extracellular space] <-> Folate [cytosol] + H+ [cytosol]
   MetaNetX MNXR99612

153. magnesium transport via ABC system (MG2abc), EC 3.6.3.2
   ATP [cytosol] + H2O [cytosol] + magnesium [extracellular space] -> ADP [cytosol] + H+ [cytosol] + magnesium [cytosol] + phosphate [cytosol]
   MetaNetX MNXR3513

154. magnesium transport in/out via permease (no H+) (MGt5)
   magnesium [cytosol] <-> magnesium [extracellular space]
   Genes: OKO_RS13920
   MetaNetX MNXR3516

155. D-ribose transport out via ABC system (RIBABCte)
   ATP [cytosol] + H2O [cytosol] + D-ribose [cytosol] -> ADP [cytosol] + H+ [cytosol] + phosphate [cytosol] + D-ribose [extracellular space]
   Genes: unknown gene and OKO_RS09800 and unknown genes
   MetaNetX MNXR69860

156. D-ribose transport via ABC system (RIBabc), EC 3.6.3.17
   ATP [cytosol] + H2O [cytosol] + D-ribose [extracellular space] -> ADP [cytosol] + H+ [cytosol] + phosphate [cytosol] + D-ribose [cytosol]
   Genes: unknown genes and OKO_RS09800 and unknown gene
   MetaNetX MNXR69860